D-Allulose Degradation (SMP0354510, PW360308)

Organism: Escherichia coli APEC O1
Category: Metabolite Pathway / Metabolic
Propagated by homology from SMP0000845

Description
D-allose can be used as source of carbon for E.coli. D-allose is imported into E.coli by D-allose ABC transporter without phosphorylation. Allose-6-phosphate isomerase and allulose-6-phosphate 3-epimerase catalyze the remaining reactions resulting in D-allulose 6 phosphate and Beta-D-fructofuranose 6-phosphate respectively. Once Beta D fructofuranose 6-phosphate is synthesized, it can be used in the glycolysis and pyruvatedehydrogenase pathway.

References
PMID 8265357, PMID 9278503, PMID 16738553, PMID 8576032, PMID 7610040